One subsystem of 936548.0 (lanl/friendlyNets), a genome-scale metabolic model of Actinomyces sp. ICM47: 14 reactions and 15 genes.
The model file names no subsystems; reactions are grouped by the subsystem or pathway that their identifiers have in BiGG, VMH, KEGG or MetaCyc, so a group may be only a fragment of its pathway.

1. D-Glyceraldehyde-3-phosphate:NAD+ oxidoreductase(phosphorylating), EC 1.2.1.12, 1.2.1.59
   NAD + Phosphate + Glyceraldehyde3-phosphate ⇌ 1,3-Bisphospho-D-glycerate + NADH + H+  (cytosol)
   Genes: EJG15616.1

2. ATP:3-phospho-D-glycerate 1-phosphotransferase, EC 2.7.2.3
   ATP + 3-Phosphoglycerate ⇌ ADP + 1,3-Bisphospho-D-glycerate  (cytosol)
   Genes: EJG15621.1

3. GTP:oxaloacetate carboxy-lyase (adding GTP;phosphoenolpyruvate-forming), EC 4.1.1.32
   Oxaloacetate + GTP → CO2 + GDP + Phosphoenolpyruvate  (cytosol)
   Genes: EJG15464.1

4. 2-phospho-D-glycerate hydro-lyase (phosphoenolpyruvate-forming), EC 4.2.1.11
   2-Phospho-D-glycerate ⇌ H2O + Phosphoenolpyruvate  (cytosol)
   Genes: EJG14135.1

5. beta-D-Glucose 6-phosphate ketol-isomerase, EC 5.3.1.9
   beta-D-Glucose 6-phosphate ⇌ D-fructose-6-phosphate  (cytosol)
   Genes: EJG15401.1

6. (S)-Lactate:NAD+ oxidoreductase, EC 1.1.1.27
   NAD + L-Lactate ⇌ NADH + Pyruvate + H+  (cytosol)
   Genes: EJG14677.1

7. ATP:pyruvate 2-O-phosphotransferase, EC 2.7.1.40
   ATP + Pyruvate → ADP + Phosphoenolpyruvate + H+  (cytosol)
   Genes: EJG14949.1

8. pyruvate:thiamin diphosphate acetaldehydetransferase (decarboxylating), EC 1.2.4.1, 2.2.1.6, 4.1.1.1
   Pyruvate + TPP + H+ → CO2 + 2-Hydroxyethyl-ThPP  (cytosol)
   Genes: EJG15223.1 or (EJG14234.1 and EJG14233.1)

9. 2-(alpha-Hydroxyethyl)thiamine diphosphate:lipoamide, EC 1.2.4.1
   Lipoamide + 2-Hydroxyethyl-ThPP ⇌ TPP + S-Acetyldihydrolipoamide  (cytosol)
   Genes: EJG15223.1

10. acetyl-CoA:enzyme N6-(dihydrolipoyl)lysine S-acetyltransferase, EC 2.3.1.12
   Acetyl-CoA + Dihydrolipoamide ⇌ CoA + S-Acetyldihydrolipoamide  (cytosol)
   Genes: EJG14357.1

11. D-glyceraldehyde-3-phosphate aldose-ketose-isomerase, EC 5.3.1.1
   Glyceraldehyde3-phosphate ⇌ Glycerone-phosphate  (cytosol)
   Genes: EJG15632.1

12. 2-Phospho-D-glycerate 2,3-phosphomutase, EC 5.4.2.1, 5.4.2.11, 5.4.2.12
   2-Phospho-D-glycerate ⇌ 3-Phosphoglycerate  (cytosol)
   Genes: EJG15470.1

13. Ethanol:NAD+ oxidoreductase, EC 1.1.1.1, 1.1.1.71
   Ethanol + NAD ⇌ NADH + H+ + Acetaldehyde  (cytosol)
   Genes: EJG15874.1

14. alpha-D-Glucose 1-phosphate 1,6-phosphomutase, EC 5.4.2.2, 5.4.2.5
   Glucose-1-phosphate ⇌ D-glucose-6-phosphate  (cytosol)
   Genes: EJG15764.1

Subsystem: Glycolysis / Gluconeogenesis